One subsystem of ec042 (PaulineGHG/aucomana), a genome-scale metabolic model of an organism or community that the file does not name: 5 reactions and 3 genes.

1. pyridoxine kinase
   ATP + pyridoxine → H+ + ADP + pyridoxine 5'-phosphate  (cytosol)
   Genes: (EC042_1805) or (EC042_2627)

2. pyridoxamine 5'-phosphate oxidase
   dioxygen + pyridoxine 5'-phosphate → hydrogen peroxide + pyridoxal 5'-phosphate  (cytosol)
   Genes: EC042_1807

3. pyridoxine kinase
   ATP + pyridoxamine → H+ + ADP + pyridoxamine 5'-phosphate  (cytosol)
   Genes: (EC042_1805) or (EC042_2627)

4. pyridoxamine 5'-phosphate oxidase
   dioxygen + H2O + pyridoxamine 5'-phosphate → ammonium + hydrogen peroxide + pyridoxal 5'-phosphate  (cytosol)
   Genes: EC042_1807

5. pyridoxine kinase
   pyridoxal + ATP → pyridoxal 5'-phosphate + H+ + ADP  (cytosol)
   Genes: (EC042_1805) or (EC042_2627)

Subsystem: pyridoxal 5'-phosphate salvage I